Exchange and demand reactions in Alistipes indistinctus (metagenomic species pangenome msp_0318)
Subsystem of Gut microbiome atlas model msp_0318, a genome-scale metabolic model of Alistipes indistinctus (metagenomic species pangenome msp_0318). It holds 141 reactions.

Boundary reactions, boundary, both ways: Cl-; Cu2+; Mg; Ca2+; H2O; H2; Fe2+; fe3; L-Alanine; L-Arginine; L-Asparagine; L-Aspartate; L-Cysteine; L-Glutamate; L-Glutamine; L-Histidine; L-Isoleucine; L-Leucine; L-Lysine; L-Methionine; L-Phenylalanine; L-Threonine; L-Tryptophan; L-Tyrosine; L-Valine; Glycine; L-Proline; Mn2+; Co2+; Folate; H+; Zn2+; L-Serine.
Boundary reactions, boundary, enters the system: Sulfate; Phosphate; D-Glucose; Adenosine; AMP; Deoxyadenosine; Deoxycytidine; D-Ribose; Heme; HYXN; Inosine; LACT; Maltose; Niacin; Pyridoxal; Riboflavin; Sucrose; Thyminose; Uracil; Uridine; PAN; D-Fructose; D-Mannose; L-Rhamnose; Starch; Melibiose.
Boundary reactions, boundary, closed by default: NH3; Nitrite; O2; Amylotriose; BIOT; Cytidine; Cytosine; D-Alanine; Deoxyguanosine; Deoxyinosine; Deoxyuridine; D-Serine; GLUM; Glycerol; GSH; Guanine; Homocysteine; L-Inositol; Ornithine; PPi; XAN; (R)-3-Hydroxybutanoate; 5'-Deoxyadenosine; Calomide; Carnosine; Cbl; Citrate; Cys-Gly; Dulcose; Glycolaldehyde; Maltohexaose; Methanol; N-Acetyl-D-glucosamine; PM; Putrescine; Sorbitol; Spermidine; Taurine; Thiamin; TRHL; Oxidized glutathione; Adenine; Nicotinamide; 4-Hydroxybenzoate; D-Glutamate; N-Acetyl-D-mannosamine; Siroheme; Selenate; Menaquinone 7; 2-Demethylmenaquinone 8; Menaquinone 8; Ubiquinone-8; ABEE; Neu5Ac; Nicotinamide ribonucleotide; 1,2-Diacyl-sn-glycerol dioctadecanoyl; beta D-Galactose; L-Fucose; Arabinan; Amylose; Melitose; H2O2; Sulfite; N2.
Boundary reactions, boundary, leaves the system: Biomass; Butyrate; D-Lactate; Formate; Propionate; CO2; Acetate; Succinate; (S,S)-2,3-Butanediol; H2S; Acetaldehyde; Choline; L-Arabinose; Acetoacetate; Formaldehyde; Fumarate; indol; Isovaleric acid.